blankName (kaist-sbml/BtaSBML2964): Beta oxidation of unsaturated fatty acids (n-7) (mitochondrial)
Organism: Homo sapiens
17 reactions and 14 genes.

1. MAR03240, EC 1.3.8.7, 1.3.8.8, 1.3.8.9, 1.3.99.-
   (13Z)-eicosenoyl-CoA + FAD → FADH2 + trans,cis-2,13-eicosadienoyl-CoA  (mitochondria)
   Genes: ACADVL or ACADL or ACADM or ACAD9

2. MAR03241, EC 4.2.1.17
   H2O + trans,cis-2,13-eicosadienoyl-CoA → 3(S)-hydroxy-13-cis-eicosenoyl-CoA  (mitochondria)
   Genes: HADHA and EHHADH and ECHS1

3. MAR03242, EC 1.1.1.35, 1.1.1.211
   3(S)-hydroxy-13-cis-eicosenoyl-CoA + NAD+ → 3-oxo-13-cis-eicosenoyl-CoA + H+ + NADH  (mitochondria)
   Genes: HSD17B10 and HADHA and HADH

4. MAR03243, EC 2.3.1.16, 1.1.1.211
   3-oxo-13-cis-eicosenoyl-CoA + CoA → acetyl-CoA + cis-vaccenoyl-CoA  (mitochondria)
   Genes: HADHA and HADHB and ACAA2

5. MAR03244, EC 1.3.8.7, 1.3.8.8, 1.3.8.9, 1.3.99.-
   cis-vaccenoyl-CoA + FAD → FADH2 + trans,cis-octadeca-2,11-dienoyl-CoA  (mitochondria)
   Genes: ACADVL or ACADL or ACADM or ACAD9

6. MAR03245, EC 4.2.1.17
   H2O + trans,cis-octadeca-2,11-dienoyl-CoA → (S)-3-hydroxy-11-cis-octadecenoyl-CoA  (mitochondria)
   Genes: HADHA and EHHADH and ECHS1

7. MAR03246, EC 1.1.1.35, 1.1.1.211
   (S)-3-hydroxy-11-cis-octadecenoyl-CoA + NAD+ → 3-oxo-11-cis-octadecenoyl-CoA + H+ + NADH  (mitochondria)
   Genes: HSD17B10 and HADHA and HADH

8. MAR03247, EC 2.3.1.16, 1.1.1.211
   3-oxo-11-cis-octadecenoyl-CoA + CoA → acetyl-CoA + palmitoleoyl-CoA  (mitochondria)
   Genes: HADHA and HADHB and ACAA2

9. MAR03250, EC 1.3.8.7, 1.3.8.8, 1.3.8.9, 1.3.99.-
   FAD + palmitoleoyl-CoA → FADH2 + trans,cis-hexadeca-2,9-dienoyl-CoA  (mitochondria)
   Genes: ACADVL or ACADL or ACADM or ACAD9
   Evidence: PMID 1047780, 8973539, 11135616

10. MAR03252, EC 4.2.1.17
   H2O + trans,cis-hexadeca-2,9-dienoyl-CoA → (S)-3-hydroxypalmitoleoyl-CoA  (mitochondria)
   Genes: HADHA and EHHADH and ECHS1
   Evidence: PMID 9920399, 10407780, 9568246, 7923814

11. MAR03254, EC 1.1.1.35, 1.1.1.211
   (S)-3-hydroxypalmitoleoyl-CoA + NAD+ → 3-oxopalmitoleoyl-CoA + H+ + NADH  (mitochondria)
   Genes: HSD17B10 and HADHA and HADH
   Evidence: PMID 7923814, 8319713, 11427448, 9920399

12. MAR03256, EC 2.3.1.16, 1.1.1.211
   3-oxopalmitoleoyl-CoA + CoA → (7Z)-tetradecenoyl-CoA + acetyl-CoA  (mitochondria)
   Genes: HADHA and HADHB and ACAA2
   Evidence: PMID 7923814, 9920399, 9568246

13. MAR03258, EC 1.3.8.7, 1.3.8.8, 1.3.8.9, 1.3.99.-
   (7Z)-tetradecenoyl-CoA + FAD → FADH2 + trans,cis-myristo-2,7-dienoyl-CoA  (mitochondria)
   Genes: ACADVL or ACADL or ACADM or ACAD9
   Evidence: PMID 1047780, 8973539, 11135616

14. MAR03260, EC 4.2.1.17
   H2O + trans,cis-myristo-2,7-dienoyl-CoA → cis-(3S)-hydroxytetradec-7-enoyl-CoA  (mitochondria)
   Genes: HADHA and EHHADH and ECHS1
   Evidence: PMID 9568246, 7923814, 9920399, 10407780

15. MAR03262, EC 1.1.1.35, 1.1.1.211
   cis-(3S)-hydroxytetradec-7-enoyl-CoA + NAD+ → 3-oxomyrist-7-enoyl-CoA + H+ + NADH  (mitochondria)
   Genes: HSD17B10 and HADHA and HADH
   Evidence: PMID 8319713, 11427448, 9920399, 7923814

16. MAR03264, EC 2.3.1.16, 1.1.1.211
   3-oxomyrist-7-enoyl-CoA + CoA → (5Z)-dodecenoyl-CoA + acetyl-CoA  (mitochondria)
   Genes: HADHA and HADHB and ACAA2
   Evidence: PMID 9920399, 9568246, 7923814

17. 3-cis-Dodecenoyl-CoA delta3-cis-delta2-trans-isomerase (MAR03272), EC 5.3.3.8, 5.3.3.-
   (2E)-dodecenoyl-CoA ⇌ (5Z)-dodecenoyl-CoA  (mitochondria)
   Genes: ECH1 or ECI1 or ECI2
   Evidence: PMID 8486162

Genes: ACADVL, ACADL, ACADM, ACAD9, HADHA, EHHADH, ECHS1, HSD17B10, HADH, HADHB, ACAA2, ECH1, ECI1, ECI2